# DNA replication - Thermococcus sp. 5-4
KEGG pathway thh03030
Organism: Thermococcus sp. 5-4 (Prokaryotes > Archaea > Methanobacteriota > Thermococcus)
Projected from a reference pathway through KEGG orthologs, so not all of it need apply to this organism.
Class: Genetic Information Processing > Replication and repair

[Genes]
- CDI07_02085: hypothetical protein [K02316; EC 2.7.7.101]
- CDI07_04515: ribonuclease HII [K03470; EC 3.1.26.4]
- CDI07_00650: DNA polymerase [K02319; EC 2.7.7.7]
- CDI07_09025: DNA polymerase II [K02323; EC 2.7.7.7]
- CDI07_09020: DNA polymerase II large subunit [K02322; EC 2.7.7.7]
- CDI07_00865: hypothetical protein [K10726; EC 5.6.2.3]
- CDI07_09815: DNA primase [K02683; EC 2.7.7.102]
- CDI07_09820: DNA primase [K18882]
- CDI07_04755: DNA polymerase sliding clamp [K04802]
- CDI07_07770: Replication factor C small subunit [K04801]
- CDI07_07775: replication protein C [K04800]
- CDI07_06195: flap endonuclease-1 [K04799; EC 3.1.-.-]
- CDI07_08445: DNA ligase [K10747; EC 6.5.1.1, 6.5.1.6, 6.5.1.7]
